One subsystem of AGORA2 Escherichia coli O111 H8 str CFSAN001632, a genome-scale metabolic model of Escherichia coli O111 H8 str CFSAN001632, version 2.01: 1140 reactions (part 5 of 5).

922. D-ribose transport out via ABC system, periplasmatic
   ATP [cytosol] + Water [cytosol] + D-ribose [cytosol] -> ADP [cytosol] + proton [cytosol] + hydrogenphosphate [cytosol] + D-ribose [periplasm]

923. L-Rhamnose diffusion extracellular to periplasm
   L-Rhamnose [extracellular space] <-> L-Rhamnose [periplasm]

924. L-rhamnose transport via proton symport, periplasmatic
   proton [periplasm] + L-Rhamnose [periplasm] <-> proton [cytosol] + L-Rhamnose [cytosol]

925. SKF 104557 Carbamyl Glucuronide diffusion extracellular to periplasm
   SKF 104557 Carbamyl Glucuronide [extracellular space] <-> SKF 104557 Carbamyl Glucuronide [periplasm]

926. Glucuronate transport in via proton symport SKF 104557 Carbamyl Glucuronide, periplasmatic
   proton [periplasm] + SKF 104557 Carbamyl Glucuronide [periplasm] -> proton [cytosol] + SKF 104557 Carbamyl Glucuronide [cytosol]

927. beta-glucuronidase reaction product export SKF 104557  (N-Despropyl Ropinirole), periplasmatic
   SKF 104557 (N-Despropyl Ropinirole) [cytosol] -> SKF 104557 (N-Despropyl Ropinirole) [periplasm]

928. SKF 104557  (N-Despropyl Ropinirole) diffusion extracellular to periplasm
   SKF 104557 (N-Despropyl Ropinirole) [extracellular space] <-> SKF 104557 (N-Despropyl Ropinirole) [periplasm]

929. SKF 96990 Glucuronide diffusion extracellular to periplasm
   SKF 96990 Glucuronide [extracellular space] <-> SKF 96990 Glucuronide [periplasm]

930. Glucuronate transport in via proton symport SKF 96990 Glucuronide, periplasmatic
   proton [periplasm] + SKF 96990 Glucuronide [periplasm] -> proton [cytosol] + SKF 96990 Glucuronide [cytosol]

931. beta-glucuronidase reaction product export SKF 96990, periplasmatic
   SKF 96990 [cytosol] -> SKF 96990 [periplasm]

932. SKF 96990 diffusion extracellular to periplasm
   SKF 96990 [extracellular space] <-> SKF 96990 [periplasm]

933. SKF 89124 Glucuronide diffusion extracellular to periplasm
   SKF 89124 Glucuronide [extracellular space] <-> SKF 89124 Glucuronide [periplasm]

934. Glucuronate transport in via proton symport SKF 89124 Glucuronide, periplasmatic
   proton [periplasm] + SKF 89124 Glucuronide [periplasm] -> proton [cytosol] + SKF 89124 Glucuronide [cytosol]

935. beta-glucuronidase reaction product export Hydroxy Ropinirole, periplasmatic
   Hydroxy Ropinirole [cytosol] -> Hydroxy Ropinirole [periplasm]

936. Hydroxy Ropinirole diffusion extracellular to periplasm
   Hydroxy Ropinirole [extracellular space] <-> Hydroxy Ropinirole [periplasm]

937. rosuvastatin-glucuronide diffusion extracellular to periplasm
   rosuvastatin-glucuronide [extracellular space] <-> rosuvastatin-glucuronide [periplasm]

938. Glucuronate transport in via proton symport rosuvastatin-glucuronide, periplasmatic
   proton [periplasm] + rosuvastatin-glucuronide [periplasm] -> proton [cytosol] + rosuvastatin-glucuronide [cytosol]

939. beta-glucuronidase reaction product export rosuvastatin, periplasmatic
   rosuvastatin [cytosol] -> rosuvastatin [periplasm]

940. rosuvastatin diffusion extracellular to periplasm
   rosuvastatin [extracellular space] <-> rosuvastatin [periplasm]

941. R-6-Hydroxywarfarin Glucuronate diffusion extracellular to periplasm
   R-6-Hydroxywarfarin Glucuronate [extracellular space] <-> R-6-Hydroxywarfarin Glucuronate [periplasm]

942. Glucuronate transport in via proton symport R-6-Hydroxywarfarin Glucuronate, periplasmatic
   R-6-Hydroxywarfarin Glucuronate [periplasm] + proton [periplasm] -> R-6-Hydroxywarfarin Glucuronate [cytosol] + proton [cytosol]

943. beta-glucuronidase reaction product export R-6-Hydroxywarfarin, periplasmatic
   R-6-Hydroxywarfarin [cytosol] -> R-6-Hydroxywarfarin [periplasm]

944. R-6-Hydroxywarfarin diffusion extracellular to periplasm
   R-6-Hydroxywarfarin [extracellular space] <-> R-6-Hydroxywarfarin [periplasm]

945. R-7-Hydroxy Warfarin Glucuronate diffusion extracellular to periplasm
   R-7-Hydroxy Warfarin Glucuronate [extracellular space] <-> R-7-Hydroxy Warfarin Glucuronate [periplasm]

946. Glucuronate transport in via proton symport R-7-Hydroxy Warfarin Glucuronate, periplasmatic
   R-7-Hydroxy Warfarin Glucuronate [periplasm] + proton [periplasm] -> R-7-Hydroxy Warfarin Glucuronate [cytosol] + proton [cytosol]

947. beta-glucuronidase reaction product export R-7-Hydroxywarfarin, periplasmatic
   R-7-Hydroxywarfarin [cytosol] -> R-7-Hydroxywarfarin [periplasm]

948. R-7-Hydroxywarfarin diffusion extracellular to periplasm
   R-7-Hydroxywarfarin [extracellular space] <-> R-7-Hydroxywarfarin [periplasm]

949. R-8-Hydroxywarfarin Glucuronate diffusion extracellular to periplasm
   R-8-Hydroxywarfarin Glucuronate [extracellular space] <-> R-8-Hydroxywarfarin Glucuronate [periplasm]

950. Glucuronate transport in via proton symport R-8-Hydroxywarfarin Glucuronate, periplasmatic
   R-8-Hydroxywarfarin Glucuronate [periplasm] + proton [periplasm] -> R-8-Hydroxywarfarin Glucuronate [cytosol] + proton [cytosol]

951. beta-glucuronidase reaction product export R-8-Hydroxywarfarin, periplasmatic
   R-8-Hydroxywarfarin [cytosol] -> R-8-Hydroxywarfarin [periplasm]

952. R-8-Hydroxywarfarin diffusion extracellular to periplasm
   R-8-Hydroxywarfarin [extracellular space] <-> R-8-Hydroxywarfarin [periplasm]

953. Salicin diffusion extracellular to periplasm
   Salicin [extracellular space] <-> Salicin [periplasm]

954. salicin transport via PEP:Pyr PTS, periplasmatic
   Phosphoenolpyruvate [cytosol] + Salicin [periplasm] -> Pyruvate [cytosol] + Salicin 6-phosphate [cytosol]

955. D-glucitol diffusion extracellular to periplasm
   D-glucitol [extracellular space] <-> D-glucitol [periplasm]

956. D sorbitol transport via PEPPyr PTS, periplasmatic
   Phosphoenolpyruvate [cytosol] + D-glucitol [periplasm] -> Pyruvate [cytosol] + D-Sorbitol 6-phosphate [cytosol]

957. beta-glucuronidase reaction product export Sb-611855 (Intermediate Of M3), periplasmatic
   Sb-611855 (Intermediate Of M3) [cytosol] -> Sb-611855 (Intermediate Of M3) [periplasm]

958. Sb-611855 (Intermediate Of M3) diffusion extracellular to periplasm
   Sb-611855 (Intermediate Of M3) [extracellular space] <-> Sb-611855 (Intermediate Of M3) [periplasm]

959. beta-glucuronidase reaction product export Sb_Y (Intermediate Of M4), periplasmatic
   Sb_Y (Intermediate Of M4) [cytosol] -> Sb_Y (Intermediate Of M4) [periplasm]

960. Sb_Y (Intermediate Of M4) diffusion extracellular to periplasm
   Sb_Y (Intermediate Of M4) [extracellular space] <-> Sb_Y (Intermediate Of M4) [periplasm]

961. SCH 488128 diffusion extracellular to periplasm
   SCH 488128 [extracellular space] <-> SCH 488128 [periplasm]

962. Glucuronate transport in via proton symport SCH 488128, periplasmatic
   proton [periplasm] + SCH 488128 [periplasm] -> proton [cytosol] + SCH 488128 [cytosol]

963. SCH 57871 Glucuronide diffusion extracellular to periplasm
   SCH 57871 Glucuronide [extracellular space] <-> SCH 57871 Glucuronide [periplasm]

964. Glucuronate transport in via proton symport SCH 57871 Glucuronide, periplasmatic
   proton [periplasm] + SCH 57871 Glucuronide [periplasm] -> proton [cytosol] + SCH 57871 Glucuronide [cytosol]

965. beta-glucuronidase reaction product export SCH 57871, periplasmatic
   SCH 57871 [cytosol] -> SCH 57871 [periplasm]

966. SCH 57871 diffusion extracellular to periplasm
   SCH 57871 [extracellular space] <-> SCH 57871 [periplasm]

967. selenite diffusion extracellular to periplasm
   selenite [extracellular space] <-> selenite [periplasm]

968. selenate diffusion extracellular to periplasm
   selenate [extracellular space] <-> selenate [periplasm]

969. D-serine diffusion extracellular to periplasm
   D-serine [extracellular space] <-> D-serine [periplasm]

970. d_Serine transport via proton symport, periplasmatic
   proton [periplasm] + D-serine [periplasm] <-> proton [cytosol] + D-serine [cytosol]

971. L-serine diffusion extracellular to periplasm
   L-serine [extracellular space] <-> L-serine [periplasm]

972. Major Facilitator (Mfs) Tcdb:2.A.18.8.1, periplasmatic
   proton [periplasm] + L-serine [periplasm] -> proton [cytosol] + L-serine [cytosol]

973. Major Facilitator (Mfs) Tcdb:2.A.1.44.1, periplasmatic
   L-serine [periplasm] <-> L-serine [cytosol]

974. Nw 1689 Acyl Glucuronide diffusion extracellular to periplasm
   Nw 1689 Acyl Glucuronide [extracellular space] <-> Nw 1689 Acyl Glucuronide [periplasm]

975. Glucuronate transport in via proton symport Nw 1689 Acyl Glucuronide, periplasmatic
   proton [periplasm] + Nw 1689 Acyl Glucuronide [periplasm] -> proton [cytosol] + Nw 1689 Acyl Glucuronide [cytosol]

976. beta-glucuronidase reaction product export Nw 1689 (N-Dealkylated Safinamide), periplasmatic
   Nw 1689 (N-Dealkylated Safinamide) [cytosol] -> Nw 1689 (N-Dealkylated Safinamide) [periplasm]

977. Nw 1689 (N-Dealkylated Safinamide) diffusion extracellular to periplasm
   Nw 1689 (N-Dealkylated Safinamide) [extracellular space] <-> Nw 1689 (N-Dealkylated Safinamide) [periplasm]

978. Sulfathiazole Glucuronide diffusion extracellular to periplasm
   Sulfathiazole Glucuronide [extracellular space] <-> Sulfathiazole Glucuronide [periplasm]

979. Glucuronate transport in via proton symport Sulfathiazole Glucuronide, periplasmatic
   proton [periplasm] + Sulfathiazole Glucuronide [periplasm] -> proton [cytosol] + Sulfathiazole Glucuronide [cytosol]

980. beta-glucuronidase reaction product export Sulfathiazole, periplasmatic
   Sulfathiazole [cytosol] -> Sulfathiazole [periplasm]

981. Sulfathiazole diffusion extracellular to periplasm
   Sulfathiazole [extracellular space] <-> Sulfathiazole [periplasm]

982. Siroheme diffusion extracellular to periplasm
   Siroheme [extracellular space] <-> Siroheme [periplasm]

983. Siroheme transport via ABC system, periplasmatic
   ATP [cytosol] + Water [cytosol] + Siroheme [periplasm] -> ADP [cytosol] + proton [cytosol] + hydrogenphosphate [cytosol] + Siroheme [cytosol]

984. simvastatin-acyl-glucuronide diffusion extracellular to periplasm
   simvastatin-acyl-glucuronide [extracellular space] <-> simvastatin-acyl-glucuronide [periplasm]

985. Glucuronate transport in via proton symport simvastatin-acyl-glucuronide, periplasmatic
   proton [periplasm] + simvastatin-acyl-glucuronide [periplasm] -> proton [cytosol] + simvastatin-acyl-glucuronide [cytosol]

986. 2-Sulfamoylacetylphenol Glucuronide diffusion extracellular to periplasm
   2-Sulfamoylacetylphenol Glucuronide [extracellular space] <-> 2-Sulfamoylacetylphenol Glucuronide [periplasm]

987. Glucuronate transport in via proton symport 2-Sulfamoylacetylphenol Glucuronide, periplasmatic
   proton [periplasm] + 2-Sulfamoylacetylphenol Glucuronide [periplasm] -> proton [cytosol] + 2-Sulfamoylacetylphenol Glucuronide [cytosol]

988. beta-glucuronidase reaction product export 2-Sulfamoylacetylphenol, periplasmatic
   2-Sulfamoylacetylphenol [cytosol] -> 2-Sulfamoylacetylphenol [periplasm]

989. 2-Sulfamoylacetylphenol diffusion extracellular to periplasm
   2-Sulfamoylacetylphenol [extracellular space] <-> 2-Sulfamoylacetylphenol [periplasm]

990. beta-glucuronidase reaction product export simvastatin dihydroxy acid form, periplasmatic
   simvastatin dihydroxy acid form [cytosol] -> simvastatin dihydroxy acid form [periplasm]

991. simvastatin dihydroxy acid form diffusion extracellular to periplasm
   simvastatin dihydroxy acid form [extracellular space] <-> simvastatin dihydroxy acid form [periplasm]

992. SN38 glucuronide diffusion extracellular to periplasm
   SN38 glucuronide [extracellular space] <-> SN38 glucuronide [periplasm]

993. Glucuronate transport in via proton symport SN38 glucuronide, periplasmatic
   proton [periplasm] + SN38 glucuronide [periplasm] -> proton [cytosol] + SN38 glucuronide [cytosol]

994. beta-glucuronidase reaction product export SN-38 (active metabolite of irinotecan), periplasmatic
   SN-38 [cytosol] -> SN-38 [periplasm]

995. SN-38 diffusion extracellular to periplasm
   SN-38 [extracellular space] <-> SN-38 [periplasm]

996. sulfate diffusion extracellular to periplasm
   sulfate [extracellular space] <-> sulfate [periplasm]

997. sulfate transport in via proton symport, periplasmatic
   proton [periplasm] + sulfate [periplasm] <-> proton [cytosol] + sulfate [cytosol]

998. sulfate transport via ABC system, periplasmatic, EC 3.6.3.25
   ATP [cytosol] + Water [cytosol] + sulfate [periplasm] -> ADP [cytosol] + proton [cytosol] + hydrogenphosphate [cytosol] + sulfate [cytosol]

999. Spermidine diffusion extracellular to periplasm
   Spermidine [extracellular space] <-> Spermidine [periplasm]

1000. spermidine transport via ABC system, periplasmatic, EC 3.6.3.31
   ATP [cytosol] + Water [cytosol] + Spermidine [periplasm] -> ADP [cytosol] + proton [cytosol] + hydrogenphosphate [cytosol] + Spermidine [cytosol]

1001. Sulfinpyrazone Glucuronide diffusion extracellular to periplasm
   Sulfinpyrazone Glucuronide [extracellular space] <-> Sulfinpyrazone Glucuronide [periplasm]

1002. Glucuronate transport in via proton symport Sulfinpyrazone Glucuronide, periplasmatic
   proton [periplasm] + Sulfinpyrazone Glucuronide [periplasm] -> proton [cytosol] + Sulfinpyrazone Glucuronide [cytosol]

1003. Sulfinpyrazone Sulfone Glucuronide diffusion extracellular to periplasm
   Sulfinpyrazone Sulfone Glucuronide [extracellular space] <-> Sulfinpyrazone Sulfone Glucuronide [periplasm]

1004. Glucuronate transport in via proton symport Sulfinpyrazone Sulfone Glucuronide, periplasmatic
   proton [periplasm] + Sulfinpyrazone Sulfone Glucuronide [periplasm] -> proton [cytosol] + Sulfinpyrazone Sulfone Glucuronide [cytosol]

1005. beta-glucuronidase reaction product export Sulfinpyrazone Sulfone, periplasmatic
   Sulfinpyrazone Sulfone [cytosol] -> Sulfinpyrazone Sulfone [periplasm]

1006. Sulfinpyrazone Sulfone diffusion extracellular to periplasm
   Sulfinpyrazone Sulfone [extracellular space] <-> Sulfinpyrazone Sulfone [periplasm]

1007. beta-glucuronidase reaction product export Sulfinpyrazone, periplasmatic
   Sulfinpyrazone [cytosol] -> Sulfinpyrazone [periplasm]

1008. Sulfinpyrazone diffusion extracellular to periplasm
   Sulfinpyrazone [extracellular space] <-> Sulfinpyrazone [periplasm]

1009. Sitagliptin M3 (Ether Glucuronide Conjugate Of A Hydroxylated Derivative) diffusion extracellular to periplasm
   Sitagliptin M3 (Ether Glucuronide Conjugate Of A Hydroxylated Derivative) [extracellular space] <-> Sitagliptin M3 (Ether Glucuronide Conjugate Of A Hydroxylated Derivative) [periplasm]

1010. Glucuronate transport in via proton symport Sitagliptin M3 (Ether Glucuronide Conjugate Of A Hydroxylated Derivative), periplasm... <Preview truncated at 128 characters>
   proton [periplasm] + Sitagliptin M3 (Ether Glucuronide Conjugate Of A Hydroxylated Derivative) [periplasm] -> proton [cytosol] + Sitagliptin M3 (Ether Glucuronide Conjugate Of A Hydroxylated Derivative) [cytosol]

1011. Sitagliptin M4 (N-Carbomyl Glucuronide Conjugate) diffusion extracellular to periplasm
   Sitagliptin M4 (N-Carbomyl Glucuronide Conjugate) [extracellular space] <-> Sitagliptin M4 (N-Carbomyl Glucuronide Conjugate) [periplasm]

1012. Glucuronate transport in via proton symport Sitagliptin M4 (N-Carbomyl Glucuronide Conjugate), periplasmatic
   proton [periplasm] + Sitagliptin M4 (N-Carbomyl Glucuronide Conjugate) [periplasm] -> proton [cytosol] + Sitagliptin M4 (N-Carbomyl Glucuronide Conjugate) [cytosol]

1013. beta-glucuronidase reaction product export Sitagliptin, periplasmatic
   Sitagliptin [cytosol] -> Sitagliptin [periplasm]

1014. Sitagliptin diffusion extracellular to periplasm
   Sitagliptin [extracellular space] <-> Sitagliptin [periplasm]

1015. Sucrose diffusion extracellular to periplasm
   Sucrose [extracellular space] <-> Sucrose [periplasm]

1016. sucrose transport via PEP:Pyr PTS, periplasmatic
   Phosphoenolpyruvate [cytosol] + Sucrose [periplasm] -> Pyruvate [cytosol] + Sucrose 6-phosphate [cytosol]

1017. sulfoacetate diffusion extracellular to periplasm
   sulfoacetate [extracellular space] <-> sulfoacetate [periplasm]

1018. sulfoacetate transport via ABC system, periplasmatic
   ATP [cytosol] + Water [cytosol] + sulfoacetate [periplasm] -> ADP [cytosol] + proton [cytosol] + hydrogenphosphate [cytosol] + sulfoacetate [cytosol]

1019. S-4-Hydroxywarfarin Glucuronate diffusion extracellular to periplasm
   S-4-Hydroxywarfarin Glucuronate [extracellular space] <-> S-4-Hydroxywarfarin Glucuronate [periplasm]

1020. Glucuronate transport in via proton symport S-4-Hydroxywarfarin Glucuronate, periplasmatic
   S-4-Hydroxywarfarin Glucuronate [periplasm] + proton [periplasm] -> S-4-Hydroxywarfarin Glucuronate [cytosol] + proton [cytosol]

1021. beta-glucuronidase reaction product export S-4-Hydroxywarfarin, periplasmatic
   S-4-Hydroxywarfarin [cytosol] -> S-4-Hydroxywarfarin [periplasm]

1022. S-4-Hydroxywarfarin diffusion extracellular to periplasm
   S-4-Hydroxywarfarin [extracellular space] <-> S-4-Hydroxywarfarin [periplasm]

1023. S-6-Hydroxywarfarin Glucuronate diffusion extracellular to periplasm
   S-6-Hydroxywarfarin Glucuronate [extracellular space] <-> S-6-Hydroxywarfarin Glucuronate [periplasm]

1024. Glucuronate transport in via proton symport S-6-Hydroxywarfarin Glucuronate, periplasmatic
   S-6-Hydroxywarfarin Glucuronate [periplasm] + proton [periplasm] -> S-6-Hydroxywarfarin Glucuronate [cytosol] + proton [cytosol]

1025. beta-glucuronidase reaction product export S-6-Hydroxywarfarin, periplasmatic
   S-6-Hydroxywarfarin [cytosol] -> S-6-Hydroxywarfarin [periplasm]

1026. S-6-Hydroxywarfarin diffusion extracellular to periplasm
   S-6-Hydroxywarfarin [extracellular space] <-> S-6-Hydroxywarfarin [periplasm]

1027. D-Tagaturonate diffusion extracellular to periplasm
   D-Tagaturonate [extracellular space] <-> D-Tagaturonate [periplasm]

1028. D-Tagaturonate transport via ABC system, periplasmatic
   ATP [cytosol] + Water [cytosol] + D-Tagaturonate [periplasm] -> ADP [cytosol] + proton [cytosol] + hydrogenphosphate [cytosol] + D-Tagaturonate [cytosol]

1029. N-(2-Methyl-3-Chlorophenyl)-Anthranilic Acid diffusion extracellular to periplasm
   N-(2-Methyl-3-Chlorophenyl)-Anthranilic Acid [extracellular space] <-> N-(2-Methyl-3-Chlorophenyl)-Anthranilic Acid [periplasm]

1030. Glucuronate transport in via proton symport N-(2-Methyl-3-Chlorophenyl)-Anthranilic Acid, periplasmatic
   proton [periplasm] + N-(2-Methyl-3-Chlorophenyl)-Anthranilic Acid [periplasm] -> proton [cytosol] + N-(2-Methyl-3-Chlorophenyl)-Anthranilic Acid [cytosol]

1031. Taurine diffusion extracellular to periplasm
   Taurine [extracellular space] <-> Taurine [periplasm]

1032. taurine transport via ABC system, periplasmatic, EC 3.6.3.36
   ATP [cytosol] + Water [cytosol] + Taurine [periplasm] -> ADP [cytosol] + proton [cytosol] + hydrogenphosphate [cytosol] + Taurine [cytosol]

1033. Troglitazone Glucuronide diffusion extracellular to periplasm
   Troglitazone Glucuronide [extracellular space] <-> Troglitazone Glucuronide [periplasm]

1034. Glucuronate transport in via proton symport Troglitazone Glucuronide, periplasmatic
   proton [periplasm] + Troglitazone Glucuronide [periplasm] -> proton [cytosol] + Troglitazone Glucuronide [cytosol]

1035. beta-glucuronidase reaction product export Troglitazone, periplasmatic
   Troglitazone [cytosol] -> Troglitazone [periplasm]

1036. Troglitazone diffusion extracellular to periplasm
   Troglitazone [extracellular space] <-> Troglitazone [periplasm]

1037. Tetrahydrofolate secretion, periplasmatic
   5,6,7,8-Tetrahydrofolate [cytosol] -> 5,6,7,8-Tetrahydrofolate [periplasm]

1038. 5,6,7,8-Tetrahydrofolate diffusion extracellular to periplasm
   5,6,7,8-Tetrahydrofolate [extracellular space] <-> 5,6,7,8-Tetrahydrofolate [periplasm]

1039. Thiamin diffusion extracellular to periplasm
   Thiamin [extracellular space] <-> Thiamin [periplasm]

1040. thiamine transport via ABC system, periplasmatic
   ATP [cytosol] + Water [cytosol] + Thiamin [periplasm] -> ADP [cytosol] + proton [cytosol] + hydrogenphosphate [cytosol] + Thiamin [cytosol]

1041. Thiamine export via diffusion, periplasmatic
   Thiamin [cytosol] -> Thiamin [periplasm]

1042. L-threonine diffusion extracellular to periplasm
   L-threonine [extracellular space] <-> L-threonine [periplasm]

1043. L-threonine reversible transport via proton symport, periplasmatic
   proton [periplasm] + L-threonine [periplasm] <-> proton [cytosol] + L-threonine [cytosol]

1044. beta-glucuronidase reaction product export thiomethyl-sulphoxide-conjugate-acetaminophen, periplasmatic
   thiomethyl-sulphoxide-conjugate-acetaminophen [cytosol] -> thiomethyl-sulphoxide-conjugate-acetaminophen [periplasm]

1045. thiomethyl-sulphoxide-conjugate-acetaminophen diffusion extracellular to periplasm
   thiomethyl-sulphoxide-conjugate-acetaminophen [extracellular space] <-> thiomethyl-sulphoxide-conjugate-acetaminophen [periplasm]

1046. Thymidine diffusion extracellular to periplasm
   Thymidine [extracellular space] <-> Thymidine [periplasm]

1047. Thymidine Transport in via Proton Symport Reversible, periplasmatic
   proton [periplasm] + Thymidine [periplasm] <-> proton [cytosol] + Thymidine [cytosol]

1048. beta-glucuronidase reaction product export Tolfenamic Acid 1A, periplasmatic
   Tolfenamic Acid 1A [cytosol] -> Tolfenamic Acid 1A [periplasm]

1049. Tolfenamic Acid 1A diffusion extracellular to periplasm
   Tolfenamic Acid 1A [extracellular space] <-> Tolfenamic Acid 1A [periplasm]

1050. beta-glucuronidase reaction product export Tolfenamic Acid 1B, periplasmatic
   Tolfenamic Acid 1B [cytosol] -> Tolfenamic Acid 1B [periplasm]

1051. Tolfenamic Acid 1B diffusion extracellular to periplasm
   Tolfenamic Acid 1B [extracellular space] <-> Tolfenamic Acid 1B [periplasm]

1052. beta-glucuronidase reaction product export Tolfenamic Acid 1X, periplasmatic
   Tolfenamic Acid 1X [cytosol] -> Tolfenamic Acid 1X [periplasm]

1053. Tolfenamic Acid 1X diffusion extracellular to periplasm
   Tolfenamic Acid 1X [extracellular space] <-> Tolfenamic Acid 1X [periplasm]

1054. beta-glucuronidase reaction product export Tolfenamic Acid 2A, periplasmatic
   Tolfenamic Acid 2A [cytosol] -> Tolfenamic Acid 2A [periplasm]

1055. Tolfenamic Acid 2A diffusion extracellular to periplasm
   Tolfenamic Acid 2A [extracellular space] <-> Tolfenamic Acid 2A [periplasm]

1056. beta-glucuronidase reaction product export Tolfenamic Acid 2, periplasmatic
   Tolfenamic Acid 2 [cytosol] -> Tolfenamic Acid 2 [periplasm]

1057. Tolfenamic Acid 2 diffusion extracellular to periplasm
   Tolfenamic Acid 2 [extracellular space] <-> Tolfenamic Acid 2 [periplasm]

1058. beta-glucuronidase reaction product export Tolfenamic Acid 3, periplasmatic
   Tolfenamic Acid 3 [cytosol] -> Tolfenamic Acid 3 [periplasm]

1059. Tolfenamic Acid 3 diffusion extracellular to periplasm
   Tolfenamic Acid 3 [extracellular space] <-> Tolfenamic Acid 3 [periplasm]

1060. beta-glucuronidase reaction product export Tolfenamic Acid 4, periplasmatic
   Tolfenamic Acid 4 [cytosol] -> Tolfenamic Acid 4 [periplasm]

1061. Tolfenamic Acid 4 diffusion extracellular to periplasm
   Tolfenamic Acid 4 [extracellular space] <-> Tolfenamic Acid 4 [periplasm]

1062. N-(2-Hydroxymethyl-3-Chlorophenyl)-Anthranilic Acid  diffusion extracellular to periplasm
   N-(2-Hydroxymethyl-3-Chlorophenyl)-Anthranilic Acid [extracellular space] <-> N-(2-Hydroxymethyl-3-Chlorophenyl)-Anthranilic Acid [periplasm]

1063. Glucuronate transport in via proton symport N-(2-Hydroxymethyl-3-Chlorophenyl)-Anthranilic Acid, periplasmatic
   proton [periplasm] + N-(2-Hydroxymethyl-3-Chlorophenyl)-Anthranilic Acid [periplasm] -> proton [cytosol] + N-(2-Hydroxymethyl-3-Chlorophenyl)-Anthranilic Acid [cytosol]

1064. N-(2-Hydroxymethyl-3-Chloro-4-Hydroxyphenyl)-Anthranilic Acid  diffusion extracellular to periplasm
   N-(2-Hydroxymethyl-3-Chloro-4-Hydroxyphenyl)-Anthranilic Acid [extracellular space] <-> N-(2-Hydroxymethyl-3-Chloro-4-Hydroxyphenyl)-Anthranilic Acid [periplasm]

1065. Glucuronate transport in via proton symport N-(2-Hydroxymethyl-3-Chloro-4-Hydroxyphenyl)-Anthranilic Acid, periplasmatic
   proton [periplasm] + N-(2-Hydroxymethyl-3-Chloro-4-Hydroxyphenyl)-Anthranilic Acid [periplasm] -> proton [cytosol] + N-(2-Hydroxymethyl-3-Chloro-4-Hydroxyphenyl)-Anthranilic Acid [cytosol]

1066. N-(2-Formyl-3-Chlorophenyl) Anthranilic Acid  diffusion extracellular to periplasm
   N-(2-Formyl-3-Chlorophenyl) Anthranilic Acid [extracellular space] <-> N-(2-Formyl-3-Chlorophenyl) Anthranilic Acid [periplasm]

1067. Glucuronate transport in via proton symport N-(2-Formyl-3-Chlorophenyl) Anthranilic Acid, periplasmatic
   proton [periplasm] + N-(2-Formyl-3-Chlorophenyl) Anthranilic Acid [periplasm] -> proton [cytosol] + N-(2-Formyl-3-Chlorophenyl) Anthranilic Acid [cytosol]

1068. Tolfenamic Acid M4A diffusion extracellular to periplasm
   Tolfenamic Acid M4A [extracellular space] <-> Tolfenamic Acid M4A [periplasm]

1069. Glucuronate transport in via proton symport Tolfenamic Acid M4A, periplasmatic
   proton [periplasm] + Tolfenamic Acid M4A [periplasm] -> proton [cytosol] + Tolfenamic Acid M4A [cytosol]

1070. N-(2-Methyl-3- Chloro-4-Hydroxyphenyl)-Anthranilic Acid  diffusion extracellular to periplasm
   N-(2-Methyl-3- Chloro-4-Hydroxyphenyl)-Anthranilic Acid [extracellular space] <-> N-(2-Methyl-3- Chloro-4-Hydroxyphenyl)-Anthranilic Acid [periplasm]

1071. Glucuronate transport in via proton symport N-(2-Methyl-3- Chloro-4-Hydroxyphenyl)-Anthranilic Acid, periplasmatic
   proton [periplasm] + N-(2-Methyl-3- Chloro-4-Hydroxyphenyl)-Anthranilic Acid [periplasm] -> proton [cytosol] + N-(2-Methyl-3- Chloro-4-Hydroxyphenyl)-Anthranilic Acid [cytosol]

1072. Tolfenamic Acid M5A diffusion extracellular to periplasm
   Tolfenamic Acid M5A [extracellular space] <-> Tolfenamic Acid M5A [periplasm]

1073. Glucuronate transport in via proton symport Tolfenamic Acid M5A, periplasmatic
   proton [periplasm] + Tolfenamic Acid M5A [periplasm] -> proton [cytosol] + Tolfenamic Acid M5A [cytosol]

1074. Tolfenamic Acid M5B diffusion extracellular to periplasm
   Tolfenamic Acid M5B [extracellular space] <-> Tolfenamic Acid M5B [periplasm]

1075. Glucuronate transport in via proton symport Tolfenamic Acid M5B, periplasmatic
   proton [periplasm] + Tolfenamic Acid M5B [periplasm] -> proton [cytosol] + Tolfenamic Acid M5B [cytosol]

1076. N-(2-Methyl-3-Chloro-5-Hydroxyphenyl)-Anthranilic Acid  diffusion extracellular to periplasm
   N-(2-Methyl-3-Chloro-5-Hydroxyphenyl)-Anthranilic Acid [extracellular space] <-> N-(2-Methyl-3-Chloro-5-Hydroxyphenyl)-Anthranilic Acid [periplasm]

1077. Glucuronate transport in via proton symport N-(2-Methyl-3-Chloro-5-Hydroxyphenyl)-Anthranilic Acid, periplasmatic
   proton [periplasm] + N-(2-Methyl-3-Chloro-5-Hydroxyphenyl)-Anthranilic Acid [periplasm] -> proton [cytosol] + N-(2-Methyl-3-Chloro-5-Hydroxyphenyl)-Anthranilic Acid [cytosol]

1078. beta-glucuronidase reaction product export N-(2-Methyl-3-Chloro-5-Hydroxyphenyl)-Anthranilic Acid, periplasmatic
   N-(2-Methyl-3-Chloro-5-Hydroxyphenyl)-Anthranilic Acid [cytosol] -> N-(2-Methyl-3-Chloro-5-Hydroxyphenyl)-Anthranilic Acid [periplasm]

1079. N-(2-Carboxy-3-Chlorophenyl)-Anthranilic Acid  diffusion extracellular to periplasm
   N-(2-Carboxy-3-Chlorophenyl)-Anthranilic Acid [extracellular space] <-> N-(2-Carboxy-3-Chlorophenyl)-Anthranilic Acid [periplasm]

1080. Glucuronate transport in via proton symport N-(2-Carboxy-3-Chlorophenyl)-Anthranilic Acid, periplasmatic
   proton [periplasm] + N-(2-Carboxy-3-Chlorophenyl)-Anthranilic Acid [periplasm] -> proton [cytosol] + N-(2-Carboxy-3-Chlorophenyl)-Anthranilic Acid [cytosol]

1081. N-(2-Methyl-3-Chloro-4-Metoxyphenyl)-Anthranilic Acid  diffusion extracellular to periplasm
   N-(2-Methyl-3-Chloro-4-Metoxyphenyl)-Anthranilic Acid [extracellular space] <-> N-(2-Methyl-3-Chloro-4-Metoxyphenyl)-Anthranilic Acid [periplasm]

1082. Glucuronate transport in via proton symport N-(2-Methyl-3-Chloro-4-Metoxyphenyl)-Anthranilic Acid, periplasmatic
   proton [periplasm] + N-(2-Methyl-3-Chloro-4-Metoxyphenyl)-Anthranilic Acid [periplasm] -> proton [cytosol] + N-(2-Methyl-3-Chloro-4-Metoxyphenyl)-Anthranilic Acid [cytosol]

1083. beta-glucuronidase reaction product export Tolfenamic Acid, periplasmatic
   Tolfenamic Acid [cytosol] -> Tolfenamic Acid [periplasm]

1084. Tolfenamic Acid diffusion extracellular to periplasm
   Tolfenamic Acid [extracellular space] <-> Tolfenamic Acid [periplasm]

1085. Telmisartan Glucuronide diffusion extracellular to periplasm
   Telmisartan Glucuronide [extracellular space] <-> Telmisartan Glucuronide [periplasm]

1086. Glucuronate transport in via proton symport Telmisartan Glucuronide, periplasmatic
   proton [periplasm] + Telmisartan Glucuronide [periplasm] -> proton [cytosol] + Telmisartan Glucuronide [cytosol]

1087. beta-glucuronidase reaction product export Telmisartan, periplasmatic
   Telmisartan [cytosol] -> Telmisartan [periplasm]

1088. Telmisartan diffusion extracellular to periplasm
   Telmisartan [extracellular space] <-> Telmisartan [periplasm]

1089. beta-glucuronidase reaction product export thiomethyl-conjugate-acetaminophen, periplasmatic
   thiomethyl-conjugate-acetaminophen [cytosol] -> thiomethyl-conjugate-acetaminophen [periplasm]

1090. thiomethyl-conjugate-acetaminophen diffusion extracellular to periplasm
   thiomethyl-conjugate-acetaminophen [extracellular space] <-> thiomethyl-conjugate-acetaminophen [periplasm]

1091. Trimethylamine N-oxide diffusion extracellular to periplasm
   Trimethylamine N-oxide [extracellular space] <-> Trimethylamine N-oxide [periplasm]

1092. trimethylamine diffusion extracellular to periplasm
   trimethylamine [extracellular space] <-> trimethylamine [periplasm]

1093. Tolcapone N-Acetyl Amino Glucuronide diffusion extracellular to periplasm
   Tolcapone N-Acetyl Amino Glucuronide [extracellular space] <-> Tolcapone N-Acetyl Amino Glucuronide [periplasm]

1094. Glucuronate transport in via proton symport Tolcapone N-Acetyl Amino Glucuronide, periplasmatic
   proton [periplasm] + Tolcapone N-Acetyl Amino Glucuronide [periplasm] -> proton [cytosol] + Tolcapone N-Acetyl Amino Glucuronide [cytosol]

1095. beta-glucuronidase reaction product export Tolcapone N-Acetyl Amino Metabolite, periplasmatic
   Tolcapone N-Acetyl Amino Metabolite [cytosol] -> Tolcapone N-Acetyl Amino Metabolite [periplasm]

1096. Tolcapone N-Acetyl Amino Metabolite diffusion extracellular to periplasm
   Tolcapone N-Acetyl Amino Metabolite [extracellular space] <-> Tolcapone N-Acetyl Amino Metabolite [periplasm]

1097. Tolcapone Amine Glucuronide diffusion extracellular to periplasm
   Tolcapone Amine Glucuronide [extracellular space] <-> Tolcapone Amine Glucuronide [periplasm]

1098. Glucuronate transport in via proton symport Tolcapone Amine Glucuronide, periplasmatic
   proton [periplasm] + Tolcapone Amine Glucuronide [periplasm] -> proton [cytosol] + Tolcapone Amine Glucuronide [cytosol]

1099. beta-glucuronidase reaction product export Tolcapone Amine Derivative, periplasmatic
   Tolcapone Amine Derivative [cytosol] -> Tolcapone Amine Derivative [periplasm]

1100. Tolcapone Amine Derivative diffusion extracellular to periplasm
   Tolcapone Amine Derivative [extracellular space] <-> Tolcapone Amine Derivative [periplasm]

1101. Tolcapone 3-Beta-D-Glucuronide diffusion extracellular to periplasm
   Tolcapone 3-Beta-D-Glucuronide [extracellular space] <-> Tolcapone 3-Beta-D-Glucuronide [periplasm]

1102. Glucuronate transport in via proton symport Tolcapone 3-Beta-D-Glucuronide, periplasmatic
   proton [periplasm] + Tolcapone 3-Beta-D-Glucuronide [periplasm] -> proton [cytosol] + Tolcapone 3-Beta-D-Glucuronide [cytosol]

1103. beta-glucuronidase reaction product export Tolcapone?Ñ?è, periplasmatic
   Tolcapone [cytosol] -> Tolcapone [periplasm]

1104. Tolcapone?Ñ?è diffusion extracellular to periplasm
   Tolcapone [extracellular space] <-> Tolcapone [periplasm]

1105. beta-glucuronidase reaction product export Tempol Hydroxylamine, periplasmatic
   Tempol Hydroxylamine [cytosol] -> Tempol Hydroxylamine [periplasm]

1106. Tempol Hydroxylamine diffusion extracellular to periplasm
   Tempol Hydroxylamine [extracellular space] <-> Tempol Hydroxylamine [periplasm]

1107. Tempol 1-O-Glucuronide And 4-O-Glucoside diffusion extracellular to periplasm
   Tempol 1-O-Glucuronide And 4-O-Glucoside [extracellular space] <-> Tempol 1-O-Glucuronide And 4-O-Glucoside [periplasm]

1108. Glucuronate transport in via proton symport Tempol 1-O-Glucuronide And 4-O-Glucoside, periplasmatic
   proton [periplasm] + Tempol 1-O-Glucuronide And 4-O-Glucoside [periplasm] -> proton [cytosol] + Tempol 1-O-Glucuronide And 4-O-Glucoside [cytosol]

1109. Tempol 4-O-Glucuronide diffusion extracellular to periplasm
   Tempol 4-O-Glucuronide [extracellular space] <-> Tempol 4-O-Glucuronide [periplasm]

1110. Glucuronate transport in via proton symport Tempol 4-O-Glucuronide, periplasmatic
   proton [periplasm] + Tempol 4-O-Glucuronide [periplasm] -> proton [cytosol] + Tempol 4-O-Glucuronide [cytosol]

1111. beta-glucuronidase reaction product export Tempol 4-O-Glucoside, periplasmatic
   Tempol 4-O-Glucoside [cytosol] -> Tempol 4-O-Glucoside [periplasm]

1112. Tempol 4-O-Glucoside diffusion extracellular to periplasm
   Tempol 4-O-Glucoside [extracellular space] <-> Tempol 4-O-Glucoside [periplasm]

1113. Trehalose diffusion extracellular to periplasm
   Trehalose [extracellular space] <-> Trehalose [periplasm]

1114. trehalose transport via PEP:Pyr PTS, periplasmatic, EC 2.7.1.69
   Phosphoenolpyruvate [cytosol] + Trehalose [periplasm] -> Pyruvate [cytosol] + alpha,alpha-Trehalose 6-phosphate [cytosol]

1115. L-tryptophan diffusion extracellular to periplasm
   L-tryptophan [extracellular space] <-> L-tryptophan [periplasm]

1116. L-tryptophan reversible transport via proton symport, periplasmatic
   proton [periplasm] + L-tryptophan [periplasm] <-> proton [cytosol] + L-tryptophan [cytosol]

1117. thiomethyl-sulphoxide-acetaminophen-glucuronide diffusion extracellular to periplasm
   thiomethyl-sulphoxide-acetaminophen-glucuronide [extracellular space] <-> thiomethyl-sulphoxide-acetaminophen-glucuronide [periplasm]

1118. Glucuronate transport in via proton symport thiomethyl-sulphoxide-acetaminophen-glucuronide, periplasmatic
   proton [periplasm] + thiomethyl-sulphoxide-acetaminophen-glucuronide [periplasm] -> proton [cytosol] + thiomethyl-sulphoxide-acetaminophen-glucuronide [cytosol]

1119. thiosulfate(2-) diffusion extracellular to periplasm
   thiosulfate(2-) [extracellular space] <-> thiosulfate(2-) [periplasm]

1120. thiosulfate transport via ABC system, periplasmatic, EC 3.6.3.25
   ATP [cytosol] + Water [cytosol] + thiosulfate(2-) [periplasm] -> ADP [cytosol] + proton [cytosol] + hydrogenphosphate [cytosol] + thiosulfate(2-) [cytosol]

1121. tetradecanoate (n-C14:0) diffusion extracellular to periplasm
   tetradecanoate (n-C14:0) [extracellular space] <-> tetradecanoate (n-C14:0) [periplasm]

1122. Tetradecanoate transport via proton symport, periplasmatic
   proton [periplasm] + tetradecanoate (n-C14:0) [periplasm] -> proton [cytosol] + tetradecanoate (n-C14:0) [cytosol]

1123. L-tyrosine diffusion extracellular to periplasm
   L-tyrosine [extracellular space] <-> L-tyrosine [periplasm]

1124. L-tyrosine reversible transport via proton symport, periplasmatic
   proton [periplasm] + L-tyrosine [periplasm] <-> proton [cytosol] + L-tyrosine [cytosol]

1125. uracil diffusion extracellular to periplasm
   uracil [extracellular space] <-> uracil [periplasm]

1126. uracil transport in via proton symport, periplasmatic
   proton [periplasm] + uracil [periplasm] -> proton [cytosol] + uracil [cytosol]

1127. Uridine diffusion extracellular to periplasm
   Uridine [extracellular space] <-> Uridine [periplasm]

1128. Uridine Transport in via Proton Symport Reversible, periplasmatic
   proton [periplasm] + Uridine [periplasm] <-> proton [cytosol] + Uridine [cytosol]

1129. L-valine diffusion extracellular to periplasm
   L-valine [extracellular space] <-> L-valine [periplasm]

1130. L-valine transport via ABC system, periplasmatic
   ATP [cytosol] + Water [cytosol] + L-valine [periplasm] -> ADP [cytosol] + proton [cytosol] + hydrogenphosphate [cytosol] + L-valine [cytosol]

1131. L-valine reversible transport via proton symport, periplasmatic
   proton [periplasm] + L-valine [periplasm] <-> proton [cytosol] + L-valine [cytosol]

1132. Xanthine diffusion extracellular to periplasm
   Xanthine [extracellular space] <-> Xanthine [periplasm]

1133. xanthine transport in via proton symport, periplasmatic
   proton [periplasm] + Xanthine [periplasm] -> proton [cytosol] + Xanthine [cytosol]

1134. xanthosine diffusion extracellular to periplasm
   xanthosine [extracellular space] <-> xanthosine [periplasm]

1135. Xanthosine transport via proton symport (periplasm), periplasmatic
   proton [periplasm] + xanthosine [periplasm] <-> proton [cytosol] + xanthosine [cytosol]

1136. aldehydo-D-xylose diffusion extracellular to periplasm
   aldehydo-D-xylose [extracellular space] <-> aldehydo-D-xylose [periplasm]

1137. D-xylose transport via ABC system, periplasmatic
   ATP [cytosol] + Water [cytosol] + aldehydo-D-xylose [periplasm] -> ADP [cytosol] + proton [cytosol] + hydrogenphosphate [cytosol] + aldehydo-D-xylose [cytosol]

1138. D-Xylose Reversible Transport, periplasmatic
   aldehydo-D-xylose [periplasm] <-> aldehydo-D-xylose [cytosol]

1139. Zinc diffusion extracellular to periplasm
   Zinc [extracellular space] <-> Zinc [periplasm]

1140. zinc transport via ABC system, periplasmatic, EC 3.6.3.5
   ATP [cytosol] + Water [cytosol] + Zinc [periplasm] -> ADP [cytosol] + proton [cytosol] + hydrogenphosphate [cytosol] + Zinc [cytosol]

Subsystem: Transport, periplasmatic